A KEGG organism pathway
Organism: Bacillus anthracis Ames (Prokaryotes > Bacteria > Bacilli > Bacillus)
The steps and any description are KEGG's general ones. This genome's genes are matched to them by orthology.

[Reactions]
- Homogentisate => 4-Maleylacetoacetate. Homogentisate + Oxygen <=> 4-Maleylacetoacetate (R02519, EC 1.13.11.5). Catalysed by homogentisate 1,2-dioxygenase: BA_0242.
- Acrylamide => Acrylic acid. Acrylic acid + Ammonia <=> Acrylamide + H2O (R05551, EC 3.5.1.4). Catalysed by amidase: BA_1921, BA_2072, BA_2596.
- 3-Vinylcatechol => 2-Hydroxy-6-oxoocta-2,4,7-trienoate. 3-Vinylcatechol + Oxygen <=> 2-Hydroxy-6-oxoocta-2,4,7-trienoate (R05404, EC 1.13.11.2). Catalysed by catechol 2,3-dioxygenase: BA_3587.
- 2-Phenylacetamide => Phenylacetic acid. 2-Phenylacetamide + H2O <=> Phenylacetic acid + Ammonia (R02540, EC 3.5.1.4). Catalysed by amidase: BA_1921, BA_2072, BA_2596.

Name of this pathway: Styrene degradation - Bacillus anthracis Ames
KEGG pathway ban00643
Class: Metabolism > Xenobiotics biodegradation and metabolism
